De Novo Triacylglycerol Biosynthesis TG(20:1(11Z)/16:0/20:3(8Z,11Z,14Z)) (SMP0160102)

Organism: Bos taurus
Category: Metabolite Pathway / Metabolic
Propagated by homology from SMP0034425

Description:
A triglyceride (TG, triacylglycerol, TAG, or triacylglyceride) is an ester derived from glycerol and three fatty acids. Triglycerides are the main constituents of body fat in humans and other animals, as well as vegetable fat. They are also present in the blood to enable the bidirectional transference of adipose fat and blood glucose from the liver, and are a major component of human skin oils. (Wikipedia) De novo biosynthesis of triglycerides is also known as the phosphatidic acid pathway, and it is mainly associated with the liver and adipose tissue. All membrane-localized enzymes are coloured dark green in the image. First, dihydroxyacetone phosphate (or glycerone phosphate) from glycolysis is used by the cytosolic enzyme glycerol-3-phosphate dehydrogenase [NAD(+)] to synthesize sn-glycerol 3-phosphate. Second, the mitochondrial outer membrane enzyme glycerol-3-phosphate acyltransferase esterifies an acyl-group to the sn-1 position of sn-glycerol 3-phosphate to form 1-acyl-sn-glycerol 3-phosphate (lysophosphatidic acid or LPA). The next three steps are localized to the endoplasmic reticulum membrane. The enzyme 1-acyl-sn-glycerol-3-phosphate acyltransferase converts LPA into phosphatidic acid (1,2-diacyl-sn-glycerol 3-phosphate) by esterifying an acyl-group to the sn-2 position of the glycerol backbone. Next, magnesium-dependent phosphatidate phosphatase catalyzes the conversion of phosphatidic acid into diacylglycerol. Last, the enzyme diacylglycerol O-acyltransferase synthesizes triacylglycerol from diacylglycerol and a fatty acyl-CoA.

Proteins:
Glycerol-3-phosphate dehydrogenase [NAD(+)], cytoplasmic (GPD1, Q5EA88)

Metabolites:
Coenzyme A; DG(20:1(11Z)/16:0/0:0); Dihomo-γ-Linolenoyl-CoA; Dihydroxyacetone phosphate; Glycerol 3-phosphate; Gondoyl-CoA; Hydrogen Ion; LysoPA(20:1(11Z)/0:0); NAD; NADH; PA(20:1(11Z)/16:0); Phosphate; TG(20:1(11Z)/16:0/20:3(8Z,11Z,14Z)); Water

Reactions among these elements:
1. PA(20:1(11Z)/16:0) + Water => DG(20:1(11Z)/16:0/0:0) + Phosphate; enzyme: Phosphatidate phosphatase
2. DG(20:1(11Z)/16:0/0:0) + Dihomo-γ-Linolenoyl-CoA => TG(20:1(11Z)/16:0/20:3(8Z,11Z,14Z)) + Coenzyme A; enzyme: Diacylglycerol O-acyltransferase
3. Dihydroxyacetone phosphate + NADH => Glycerol 3-phosphate + NAD; enzyme: Glycerol-3-phosphate dehydrogenase [NAD(+)], cytoplasmic (GPD1)
4. Gondoyl-CoA + Glycerol 3-phosphate => Coenzyme A + LysoPA(20:1(11Z)/0:0); enzyme: Glycerol-3-phosphate acyltransferase (GNPAT)

References:
PMID 16305752, PMID 16276094, PMID 11860120, PMID 19393038, PMID 11827942, PMID 12077321